model_with_databases_subs (diCenzo-Lab/011_2023_Soybean_FBA): Pantothenate and CoA biosynthesis rn01100 Metabolic pathways rn01240 Biosynthesis of cofactors MODULE M00120 Coenzyme A biosynthesis, pantothenate => CoA
Organism: an organism or community that the file does not name
4 reactions and 24 genes.

- Leave_ATP + Leave_DEPHOSPHO-COA -> Leave_ADP + Leave_CO-A + Leave_PROTON in the cytosol. Leave R DEPHOSPHOCOAKIN-RXN c, encoded by Leave_GN7V-64202 or Leave_GN7V-46465 or Leave_GN7V-59842. Rhea 18245; KEGG R00130.
- Leave_ATP + Leave_PANTOTHENATE -> Leave_4-P-PANTOTHENATE + Leave_ADP + Leave_PROTON in the cytosol. Leave R PANTOTHENATE-KIN-RXN c, encoded by Leave_GN7V-45423 or Leave_GN7V-46648 or Leave_GN7V-48213 or Leave_GN7V-48430 or Leave_GN7V-48786 or Leave_GN7V-50285 or Leave_GN7V-50961 or Leave_GN7V-58808 or Leave_GN7V-59196. Rhea 16373; KEGG R03018.
- Root_ATP + Root_DEPHOSPHO-COA -> Root_ADP + Root_CO-A + Root_PROTON in the cytosol. Root R DEPHOSPHOCOAKIN-RXN c, encoded by Root_GN7V-64202 or Root_GN7V-46465 or Root_GN7V-59842. Rhea 18245; KEGG R00130.
- Root_ATP + Root_PANTOTHENATE -> Root_4-P-PANTOTHENATE + Root_ADP + Root_PROTON in the cytosol. Root R PANTOTHENATE-KIN-RXN c, encoded by Root_GN7V-45423 or Root_GN7V-46648 or Root_GN7V-48213 or Root_GN7V-48430 or Root_GN7V-48786 or Root_GN7V-50285 or Root_GN7V-50961 or Root_GN7V-58808 or Root_GN7V-59196. Rhea 16373; KEGG R03018.

Genes: Leave_GN7V-64202, Leave_GN7V-46465, Leave_GN7V-59842, Leave_GN7V-45423, Leave_GN7V-46648, Leave_GN7V-48213, Leave_GN7V-48430, Leave_GN7V-48786, Leave_GN7V-50285, Leave_GN7V-50961, Leave_GN7V-58808, Leave_GN7V-59196, Root_GN7V-64202, Root_GN7V-46465, Root_GN7V-59842, Root_GN7V-45423, Root_GN7V-46648, Root_GN7V-48213, Root_GN7V-48430, Root_GN7V-48786, Root_GN7V-50285, Root_GN7V-50961, Root_GN7V-58808, Root_GN7V-59196